One subsystem of Path2Models BMID000000142381, a genome-scale metabolic model of Rhizobium tropici CIAT 899: 31 reactions and 35 genes.
The model assigns no subsystems; reactions are grouped by the KEGG pathway of their KEGG reaction, so a group may be only a fragment of its pathway. Arrows are two-way because the pipeline did not curate directions.

1. succinyl-CoA:acetoacetate CoA-transferase, EC 2.8.3.5
   acetoacetate + succinyl-CoA(5-) ⇌ acetoacetyl-CoA(4-) + succinate(2-)  (intracellular)
   Genes: RTCIAT899_PB01920 or RTCIAT899_PB01925

2. Acetyl-CoA:acetyl-CoA C-acetyltransferase, EC 2.3.1.16, 2.3.1.9
   CoA + acetoacetyl-CoA(4-) ⇌ 2 acetyl-CoA(4-)  (intracellular)
   Genes: RTCIAT899_CH03055 or RTCIAT899_CH17580 or RTCIAT899_CH18015

3. (S)-3-hydroxy-3-methylglutaryl-CoA acetoacetate-lyase (acetyl-CoA-forming), EC 4.1.3.4
   acetoacetate + acetyl-CoA(4-) ⇌ (3S)-3-hydroxy-3-methylglutaryl-CoA(5-)  (intracellular)
   Genes: RTCIAT899_CH05060

4. (S)-3-Hydroxy-3-methylglutaryl-CoA hydro-lyase (trans-3-methylglutaconyl-CoA-forming), EC 4.2.1.18
   H2O + 3-methylglutaconyl-CoA ⇌ (3S)-3-hydroxy-3-methylglutaryl-CoA(5-)  (intracellular)
   Genes: RTCIAT899_CH05065

5. R07600, EC 1.2.4.4
   H(+) + [Dihydrolipoyllysine-residue (2-methylpropanoyl)transferase] S-(2-methylpropanoyl)dihydrolipoyllysine + Thiamine diphosphate ⇌ 2-Methyl-1-hydroxypropyl-TPP + Enzyme N6-(lipoyl)lysine  (intracellular)
   Genes: RTCIAT899_CH13570 or RTCIAT899_PC02375

6. R07599, EC 1.2.4.4
   2 H(+) + 3-methyl-2-oxobutanoate + Thiamine diphosphate ⇌ CO(2) + 2-Methyl-1-hydroxypropyl-TPP  (intracellular)
   Genes: RTCIAT899_CH13570 or RTCIAT899_PC02375

7. R07603, EC 1.2.4.4
   2 H(+) + (S)-3-methyl-2-oxovalerate + Thiamine diphosphate ⇌ CO(2) + 2-Methyl-1-hydroxybutyl-TPP  (intracellular)
   Genes: RTCIAT899_CH13570 or RTCIAT899_PC02375 or RTCIAT899_CH08615 or RTCIAT899_CH16795

8. R07604, EC 1.2.4.4
   H(+) + [Dihydrolipoyllysine-residue (2-methylpropanoyl)transferase] S-(2-methylbutanoyl)dihydrolipoyllysine + Thiamine diphosphate ⇌ 2-Methyl-1-hydroxybutyl-TPP + Enzyme N6-(lipoyl)lysine  (intracellular)
   Genes: RTCIAT899_CH13570 or RTCIAT899_PC02375 or RTCIAT899_CH08615 or RTCIAT899_CH16795

9. enzyme N6-(dihydrolipoyl)lysine:NAD+ oxidoreductase, EC 1.8.1.4
   H(+) + NADH(2-) + Enzyme N6-(lipoyl)lysine ⇌ dihydrolipoylprotein + NAD(+)  (intracellular)
   Genes: RTCIAT899_CH08615 or RTCIAT899_CH16795 or RTCIAT899_CH16820 or RTCIAT899_CH16825 or RTCIAT899_PC02370 or RTCIAT899_CH13570 or RTCIAT899_PC02375 or RTCIAT899_CH08595 or RTCIAT899_CH08600 or RTCIAT899_CH08605

10. (S)-2-methylbutanoyl-CoA:enzyme N6-(dihydrolipoyl)lysine S-(2-methylbutanoyl)transferase, EC 2.3.1.168
   dihydrolipoylprotein + 2-methylbutanoyl-CoA ⇌ CoA + [Dihydrolipoyllysine-residue (2-methylpropanoyl)transferase] S-(2-methylbutanoyl)dihydrolipoyllysine  (intracellular)
   Genes: RTCIAT899_CH08615 or RTCIAT899_CH13570 or RTCIAT899_CH16795 or RTCIAT899_PC02375

11. 3-Hydroxy-2-methylpropanoate:NAD+ oxidoreductase, EC 1.1.1.31, 1.1.1.35
   3-hydroxy-2-isobutyrate + NAD(+) ⇌ H(+) + NADH(2-) + (S)-methylmalonate semialdehyde  (intracellular)
   Genes: RTCIAT899_CH03060

12. (S)-Methylmalonate semialdehyde:NAD+ oxidoreductase, EC 1.2.1.3
   H2O + NAD(+) + (S)-methylmalonate semialdehyde ⇌ 2 H(+) + NADH(2-) + methylmalonate(2-)  (intracellular)
   Genes: RTCIAT899_CH13360 or RTCIAT899_PC04450 or RTCIAT899_PC08335

13. (S)-Methylmalonate semialdehyde:NAD+ oxidoreductase (CoA-propanoylating), EC 1.2.1.27
   CoA + NAD(+) + (S)-methylmalonate semialdehyde ⇌ NADH(2-) + CO(2) + propionyl-CoA(4-)  (intracellular)
   Genes: RTCIAT899_CH03650

14. R07601, EC 1.2.4.4
   2 H(+) + 4-methyl-2-oxopentanoate + Thiamine diphosphate ⇌ CO(2) + 3-Methyl-1-hydroxybutyl-TPP  (intracellular)
   Genes: RTCIAT899_CH13570 or RTCIAT899_PC02375

15. R07602, EC 1.2.4.4
   H(+) + [Dihydrolipoyllysine-residue (2-methylpropanoyl)transferase] S-(3-methylbutanoyl)dihydrolipoyllysine + Thiamine diphosphate ⇌ 3-Methyl-1-hydroxybutyl-TPP + Enzyme N6-(lipoyl)lysine  (intracellular)
   Genes: RTCIAT899_CH13570 or RTCIAT899_PC02375

16. (2S,3S)-3-hydroxy-2-methylbutanoyl-CoA:NAD+ oxidoreductase, EC 1.1.1.178, 1.1.1.35
   H(+) + NADH(2-) + 2-methylacetoacetyl-CoA(4-) ⇌ (2S,3S)-3-hydroxy-2-methylbutanoyl-CoA(4-) + NAD(+)  (intracellular)
   Genes: RTCIAT899_CH03060

17. (2S,3S)-3-Hydroxy-2-methylbutanoyl-CoA hydro-liase, EC 4.2.1.17
   H2O + 2-methylbut-2-enoyl-CoA ⇌ (2S,3S)-3-hydroxy-2-methylbutanoyl-CoA(4-)  (intracellular)
   Genes: RTCIAT899_CH02205 or RTCIAT899_CH03060 or RTCIAT899_CH03130

18. L-leucine:NAD+ oxidoreductase (deaminating), EC 1.4.1.9
   H(+) + NADH(2-) + NH4(+) + 4-methyl-2-oxopentanoate ⇌ L-leucine zwitterion + H2O + NAD(+)  (intracellular)
   Genes: RTCIAT899_CH05165 or RTCIAT899_CH15015

19. L-Leucine:2-oxoglutarate aminotransferase, EC 2.6.1.42, 2.6.1.6, 2.6.1.67
   4-methyl-2-oxopentanoate + L-glutamate ⇌ L-leucine zwitterion + 2-oxoglutarate  (intracellular)
   Genes: RTCIAT899_CH05165 or RTCIAT899_CH15015

20. L-Valine:2-oxoglutarate aminotransferase, EC 2.6.1.42, 2.6.1.6
   3-methyl-2-oxobutanoate + L-glutamate ⇌ L-valine zwitterion + 2-oxoglutarate  (intracellular)
   Genes: RTCIAT899_CH05165 or RTCIAT899_CH15015

21. L-Isoleucine:2-oxoglutarate aminotransferase, EC 2.6.1.42, 2.6.1.67
   2-oxoglutarate + L-isoleucine zwitterion ⇌ (S)-3-methyl-2-oxovalerate + L-glutamate  (intracellular)
   Genes: RTCIAT899_CH05165 or RTCIAT899_CH15015

22. L-Isoleucine:oxygen oxidoreductase (deaminating), EC 1.4.3.2
   H2O + L-isoleucine zwitterion + dioxygen ⇌ NH4(+) + hydrogen peroxide + (S)-3-methyl-2-oxovalerate  (intracellular)
   Genes: RTCIAT899_CH05165 or RTCIAT899_CH15015

23. L-Valine:NAD+ oxidoreductase(deaminating), EC 1.4.1.23, 1.4.1.9
   H(+) + NADH(2-) + NH4(+) + 3-methyl-2-oxobutanoate ⇌ L-valine zwitterion + H2O + NAD(+)  (intracellular)
   Genes: RTCIAT899_CH05165 or RTCIAT899_CH15015

24. Propanoyl-CoA:carbon-dioxide ligase (ADP-forming), EC 6.4.1.3
   H(+) + (S)-methylmalonyl-CoA(5-) + ADP + phosphate ⇌ ATP + bicarbonate + propionyl-CoA(4-)  (intracellular)
   Genes: RTCIAT899_CH09515 or RTCIAT899_CH09550

25. 3-Methylcrotonoyl-CoA:carbon-dioxide ligase (ADP-forming), EC 6.4.1.4
   H(+) + ADP + phosphate + 3-methylglutaconyl-CoA ⇌ ATP + 3-methylbut-2-enoyl-CoA + bicarbonate  (intracellular)
   Genes: RTCIAT899_CH05045 or RTCIAT899_CH05055

26. 3-Hydroxyisopentyl-CoA hydro-lyase, EC 4.2.1.17
   H2O + 3-methylbut-2-enoyl-CoA ⇌ 3-hydroxyisovaleryl-CoA  (intracellular)
   Genes: RTCIAT899_CH02205 or RTCIAT899_CH03060 or RTCIAT899_CH03130

27. 3-methylbutanoyl-CoA:(acceptor) 2,3-oxidoreductase, EC 1.3.8.4, 1.3.8.7, 1.3.99.10, 1.3.99.3
   H(+) + isovaleryl-CoA + FAD ⇌ H(+) + FADH2 + 3-methylbut-2-enoyl-CoA  (intracellular)
   Genes: RTCIAT899_CH05040

28. L-Alanine:3-oxopropanoate aminotransferase, EC 2.6.1.18
   L-alanine zwitterion + (S)-methylmalonate semialdehyde ⇌ (S)-3-aminoisobutyric acid zwitterion + pyruvate  (intracellular)
   Genes: RTCIAT899_CH13040

29. (R)-Methylmalonyl-CoA CoA-carbonylmutase, EC 5.4.99.2
   succinyl-CoA(5-) ⇌ (R)-methylmalonyl-CoA(5-)  (intracellular)
   Genes: RTCIAT899_CH05090 or RTCIAT899_CH05095

30. Methylmalonyl-CoA epimerase, EC 5.1.99.1
   (R)-methylmalonyl-CoA(5-) ⇌ (S)-methylmalonyl-CoA(5-)  (intracellular)
   Genes: RTCIAT899_CH06970

31. (S)-3-Hydroxyisobutyryl-CoA hydro-lyase, EC 4.2.1.17
   H2O + methacrylyl-CoA ⇌ (S)-3-hydroxyisobutyryl-CoA  (intracellular)
   Genes: RTCIAT899_CH02205 or RTCIAT899_CH03060 or RTCIAT899_CH03130

Subsystem: Valine, leucine and isoleucine degradation